AGORA2 Bifidobacterium bifidum S17: genome-scale metabolic model of Bifidobacterium bifidum S17 (version 2.01)
AGORA2 reconstructs the metabolism of human-associated microbes: drafts from KBase/ModelSEED refined with the DEMETER pipeline (Heinken et al. 2023, PMID 36658342).

The model has 1095 reactions, 977 metabolites and 589 genes. Metabolites by compartment: cytosol 816, extracellular space 161.

Subsystems (reactions, genes):
- Exchange/demand reaction: 178, 109
- Transport, extracellular: 147, 53
- Glycerophospholipid metabolism: 112, 11
- Fatty acid synthesis: 73, 7
- Nucleotide interconversion: 47, 23
- Cell wall biosynthesis: 35, 18
- Glycolysis/gluconeogenesis: 27, 21
- Folate metabolism: 26, 19
- Valine, leucine, and isoleucine metabolism: 22, 14
- Citric acid cycle: 18, 8
- Peptide metabolism: 18, 3
- Methionine and cysteine metabolism: 17, 19
- NAD metabolism: 16, 15
- Aminosugar metabolism: 15, 14
- Glycine, serine, alanine, and threonine metabolism: 15, 13
- Ubiquinone and other terpenoid-quinone biosynthesis: 15, 2
- Pentose phosphate pathway: 15, 10
- O-glycan degradation: 15, 0
- Drug metabolism: 14, 3
- Pyruvate metabolism: 13, 12
- Purine synthesis: 12, 11
- Thiamine metabolism: 12, 11
- Lysine metabolism: 11, 11
- Histidine metabolism: 11, 10
- Terpenoid backbone biosynthesis: 11, 8
- Phenylalanine metabolism: 11, 17
- Arginine and proline metabolism: 10, 17
- Pyrimidine synthesis: 10, 19
- Starch and sucrose metabolism: 9, 3
- Tryptophan metabolism: 9, 11
- Fructose and mannose metabolism: 9, 3
- Vitamin B6 metabolism: 8, 9
- Vitamin B12 metabolism: 8, 0
- CoA synthesis: 8, 6
- Plant polysaccharide degradation: 8, 1
- Urea cycle: 7, 5
- Glutamate metabolism: 7, 9
- Pyrimidine catabolism: 7, 4
- Galactose metabolism: 7, 10
- Alanine and aspartate metabolism: 6, 14
- Vitamin B2 metabolism: 6, 6
- Pentose and glucuronate interconversions: 5, 4
- Reactions with no subsystem: 5, 10
- Glyoxylate and dicarboxylate metabolism: 5, 3
- Purine catabolism: 4, 6
- Propanoate metabolism: 4, 8
- Nucleotide salvage pathway: 4, 3
- Bile acid metabolism: 4, 1
- Heme synthesis: 3, 0
- Tyrosine metabolism: 3, 9
- Inositol phosphate metabolism: 3, 1
- Unassigned: 3, 2
- Beta-alanine metabolism: 2, 1
- Butanoate metabolism: 2, 3
- Glutathione metabolism: 2, 3
- Biotin metabolism: 2, 3
- Cholesterol metabolism: 2, 1
- Nucleotide sugar metabolism: 2, 4
- Lipopolysaccharide biosynthesis: 2, 2
- Aminobenzoate degradation: 1, 1
- Benzoate degradation: 1, 2
- Heparan sulfate degradation: 1, 2
- tRNA Charging: 1, 1
- Tetrahydrobiopterin metabolism: 1, 1
- Miscellaneous: 1, 1
- Selenoamino acid metabolism: 1, 2
- Fatty acid oxidation: 1, 0
- Oxidative phosphorylation: 1, 1
- Lipoate metabolism: 1, 1
- ROS detoxification: 1, 1
- Others: 1, 1
- Sulfur metabolism: 1, 1

Biomass reaction biomass345: 0.0030965 10-Formyltetrahydrofolate + 0.0030965 2-Demethylmenaquinone 8 + 0.0030965 5-Methyltetrahydrofolate + 0.0030965 acyl carrier protein + 0.025011 Peptidoglycan polymer (n subunits) + 0.0030965 Adenosylcobalamin + 0.42793 L-alanine + 0.0030965 S-Adenosyl-L-methionine + 0.2467 L-arginine + 0.20083 L-asparagine + 0.20083 L-aspartate + 40.1102 ATP + 0.0030965 calcium(2+) + 0.0030965 Chloride + 0.010648 cardiolipin (tetraoctadecanoyl, n-C18:0) + 0.010648 cardiolipin (14-methyl-hexadecanoyl, anteiso-C17) + 0.010648 cardiolipin (15-methyl-hexadecanoyl, iso-C17) + 0.0030965 Coenzyme A + 0.0030965 Co2+ + 0.084104 CTP + 0.0030965 Cu2+ + 0.076146 L-cysteine + 0.016021 dATP + 0.016021 dCTP + 0.016021 dGTP + DNA replication + 0.016021 dTTP + 0.0030965 Flavin adenine dinucleotide oxidized + 0.0030965 Fe2+ + 0.0030965 Fe3+ + 0.21909 L-glutamine + 0.21909 L-glutamate + 0.50987 Glycine + 0.001806 glycerol teichoic acid (n=45), linked, unsubstituted + 0.001806 glycerol teichoic acid (n=45), linked, D-ala substituted + 0.001806 glycerol teichoic acid (n=45), linked, glucose substituted + 0.0030965 Reduced glutathione + 0.13541 GTP + 35.5403 Water + 0.079264 L-histidine + 0.2418 L-isoleucine + 0.0030965 potassium + 0.37539 L-leucine + 0.28544 L-lysine + 0.1278 L-methionine + 0.0030965 magnesium + 0.0030965 Mn2+ + 0.0030965 Menaquinone 8 + 0.0030965 Nicotinamide adenine dinucleotide + 0.0030965 Nicotinamide adenine dinucleotide phosphate + 0.010648 phosphatidylethanolamine (dioctadecanoyl, n-C18:0) + 0.010648 Phosphatidylethanolamine (14-methyl-hexadecanoyl, anteiso-C17) + 0.010648 Phosphatidylethanolamine (15-methyl-hexadecanoyl, iso-C17) + 0.010648 Phosphatidylglycerol (dioctadecanoyl, n-C18:0) + 0.010648 Phosphatidylglycerol (14-methyl-hexadecanoyl, anteiso-C17) + 0.010648 Phosphatidylglycerol (15-methyl-hexadecanoyl, iso-C17) + 0.15452 L-phenylalanine + 0.0030965 Protoheme + 0.18435 L-proline + Protein biosynthesis + 0.0030965 Putrescine + 0.0030965 Pyridoxal 5-phosphate + 0.0030965 Ubiquinone-8 + 0.0030965 Riboflavin + RNA transcription + 0.17946 L-serine + 0.0030965 Siroheme + 0.0030965 sulfate + 0.0030965 Spermidine + 0.001885 minor teichoic acid (acetylgalactosamine glucose phosphate, n=30) + 0.0030965 5,6,7,8-Tetrahydrofolate + 0.0030965 Thiamine diphosphate + 0.21107 L-threonine + 0.047202 L-tryptophan + 0.12068 L-tyrosine + 0.025011 Undecaprenyl diphosphate + 0.090832 UTP + 0.35223 L-valine + 0.0030965 Zinc => 0.025011 Peptidoglycan polymer (n-1 subunits) + 40 ADP + 0.0030965 apoprotein + Produced biomass + 0.0030965 Cobinamide + 0.0030965 5,6-Dimethylbenzimidazole + 40 proton + 39.9969 hydrogenphosphate + 0.4846 Diphosphate